iGC535_Benzene (cristalzucsd/Nitrosomonaseuropaea): Threonine and Lysine Metabolism
Organism: an organism or community that the file does not name
14 reactions and 15 genes.
The model file names no subsystems; reactions are grouped by the subsystem or pathway that their identifiers have in BiGG, VMH, KEGG or MetaCyc, so a group may be only a fragment of its pathway.

reaction | equation | compartment | EC | gene rule | PMID
Aspartate kinase | L-Aspartate + ATP ⇌ 4-Phospho-L-aspartate + ADP | cytosol | 2.7.2.4 | ALW85_RS11130 | -
Aspartate-semialdehyde dehydrogenase | L-Aspartate 4-semialdehyde + NADP+ + Phosphate ⇌ 4-Phospho-L-aspartate + H+ + NADPH | cytosol | 1.2.1.11 | ALW85_RS03600 | -
Homoserine dehydrogenase (NADPH) | L-Homoserine + NADP+ ⇌ L-Aspartate 4-semialdehyde + H+ + NADPH | cytosol | 1.1.1.3 | ALW85_RS12350 | -
Dihydrodipicolinate synthase | L-Aspartate 4-semialdehyde + Pyruvate → 2,3-Dihydrodipicolinate + 2 H2O + H+ | cytosol | - | ALW85_RS12520 | -
Dihydrodipicolinate reductase (NADPH) | 2,3-Dihydrodipicolinate + H+ + NADPH → NADP+ + 2,3,4,5-Tetrahydrodipicolinate | cytosol | 1.3.1.26 | ALW85_RS03225 | -
Tetrahydrodipicolinate succinylase | H2O + Succinyl-CoA + 2,3,4,5-Tetrahydrodipicolinate → CoA + N-Succinyl-2-L-amino-6-oxoheptanedioate | cytosol | 2.3.1.117 | ALW85_RS12845 | -
Succinyldiaminopimelate transaminase | 2-Oxoglutarate + N-Succinyl-LL-2,6-diaminoheptanedioate ⇌ L-Glutamate + N-Succinyl-2-L-amino-6-oxoheptanedioate | cytosol | 2.6.1.17 | ALW85_RS12850 | -
Homoserine kinase | ATP + L-Homoserine → ADP + H+ + O-Phospho-L-homoserine | cytosol | 2.7.1.39 | ALW85_RS07695 | -
Threonine synthase | H2O + O-Phospho-L-homoserine → Phosphate + L-Threonine | cytosol | 4.2.3.1 | ALW85_RS12355 | -
Threonine aldolase | L-Threonine ⇌ Acetaldehyde + Glycine | cytosol | 4.1.2.48, 4.1.2.5 | ALW85_RS12300 or ALW85_RS12335 | -
Succinyl-diaminopimelate desuccinylase | H2O + N-Succinyl-LL-2,6-diaminoheptanedioate → LL-2,6-Diaminoheptanedioate + Succinate | cytosol | 3.5.1.18 | ALW85_RS00590 | -
Diaminopimelate epimerase | LL-2,6-Diaminoheptanedioate ⇌ Meso-2,6-Diaminoheptanedioate | cytosol | 5.1.1.7 | ALW85_RS08415 | -
Diaminopimelate decarboxylase | Meso-2,6-Diaminoheptanedioate + H+ → CO2 + L-Lysine | cytosol | 4.1.1.20 | ALW85_RS10180 | -
L-allo-Threonine Aldolase | L-Allo-threonine → Acetaldehyde + Glycine | cytosol | - | ALW85_RS07500 | -

Genes: ALW85_RS03600, ALW85_RS11130, ALW85_RS10180, ALW85_RS08415, ALW85_RS03225, ALW85_RS12520, ALW85_RS12350, ALW85_RS07695, ALW85_RS12850, ALW85_RS12300, ALW85_RS12335, ALW85_RS12355, ALW85_RS00590, ALW85_RS12845, ALW85_RS07500